iMF721 4 April 2014 (combogenomics/SyntheticMicrobialLoop): Porphyrin and chlorophyll metabolism
Organism: an organism or community that the file does not name
29 reactions and 24 genes.
The model file names no subsystems; reactions are grouped by the subsystem or pathway that their identifiers have in BiGG, VMH, KEGG or MetaCyc, so a group may be only a fragment of its pathway.

- 2 H+ + Siroheme ⇌ Sirohydrochlorin + Fe2+ in the cytosol. S-Adenosyl-L-methionine:uroporphyrin-III C-methyltransferase (EC 4.99.1.4), encoded by PSHAa0213.
- NAD + Precorrin 2 ⇌ NADH + H+ + Sirohydrochlorin in the cytosol. S-Adenosyl-L-methionine:uroporphyrin-III C-methyltransferase (EC 1.3.1.76), encoded by PSHAa0213.
- O2 + 4 H+ + 4 Fe2+ ⇌ 2 H2O + 4 fe3 in the cytosol. Fe(II):oxygen oxidoreductase (EC 1.16.3.1), encoded by (PSHAa2954) or (PSHAa2456).
- Protoporphyrin + Fe2+ ⇌ Heme + 2 H+ in the cytosol. Protoporphyrin ferro-lyase (EC 4.99.1.1), encoded by PSHAb0112.
- H2O + Heme + Farnesyldiphosphate ⇌ PPi + hemeO in the cytosol. Heme O synthase (EC 2.5.1.-), encoded by (PSHAa2227) or (PSHAa2865).
- Nicotinate ribonucleotide + Dimethylbenzimidazole ⇌ H+ + Niacin + alpha-Ribazole 5'-phosphate in the cytosol. Nicotinate-nucleotide:dimethylbenzimidazole (EC 2.4.2.21), encoded by PSHAa2999.
- H2O + alpha-Ribazole 5'-phosphate → Phosphate_HO4P + H+ + alpha-Ribazole in the cytosol. alpha-ribazole 5-phosphate phosphatase (EC 3.1.3.73), encoded by PSHAa3000.
- 4 H2O + 4 ATP + 4 L-Glutamine + Adenosyl cobyrinate diamide ⇌ 4 ADP + 4 Phosphate_HO4P + 4 L-Glutamate + 4 H+ + Adenosylcobyric acid in the cytosol. adenosylcobyric acid synthase (glutamine-hydrolysing) (EC 6.3.5.10), encoded by PSHAa2564.
- ATP + 1-Aminopropan-2-ol + Adenosylcobyric acid ⇌ ADP + Phosphate_HO4P + H+ + Adenosyl cobinamide in the cytosol. adenosylcobyric acid:(R)-1-aminopropan-2-ol ligase (ADP-forming) (EC 6.3.1.10), encoded by PSHAa0546.
- ATP + (R)-1-Aminopropan-2-yl phosphate + Adenosylcobyric acid ⇌ ADP + Phosphate_HO4P + 2 H+ + Adenosyl cobinamide phosphate in the cytosol. adenosylcobyric acid:(R)-1-aminopropan-2-yl phosphate ligase (EC 6.3.1.10), encoded by PSHAa0546.
- GTP + Adenosyl cobinamide ⇌ GDP + H+ + Adenosyl cobinamide phosphate in the cytosol. rxn04413 (EC 2.7.1.156), encoded by PSHAa2997.
- GTP + H+ + Adenosyl cobinamide phosphate ⇌ PPi + Adenosylcobinamide-GDP in the cytosol. Adenosyl cobinamide phosphate guanyltransferase (EC 2.7.7.62), encoded by PSHAa2997.
- alpha-Ribazole + Adenosylcobinamide-GDP ⇌ GMP + Calomide in the cytosol. Adenosylcobalamin 5'-phosphate synthase (EC 2.7.8.26), encoded by PSHAa2998.
- ATP + Cbl ⇌ Calomide + Triphosphate in the cytosol. cob(I)alamin adenosyltransferase (EC 2.5.1.17), encoded by (PSHAa2563) or (PSHAa2952).
- ATP + Cobinamide ⇌ Triphosphate + Adenosyl cobinamide in the cytosol. ATP:cobinamide Cobeta-adenosyltransferase (EC 2.5.1.17), encoded by (PSHAa2563) or (PSHAa2952).
- ATP + Cob(I)yrinate diamide ⇌ Triphosphate + Adenosyl cobyrinate diamide in the cytosol. ATP:cob(I)yrinic acid-a,c-diamide Cobeta-adenosyltransferase (EC 2.5.1.17), encoded by (PSHAa2563) or (PSHAa2952).
- ATP + Adenosyl cobinamide → ADP + H+ + Adenosyl cobinamide phosphate in the cytosol. Adenosyl cobinamide kinase (EC 2.7.1.156), encoded by PSHAa2997.
- ATP + L-Glutamate + H+ + tRNA-Glu → PPi + AMP + L-Glutamyl-tRNA-Glu in the cytosol. L-Glutamate:tRNA(Glu) ligase (AMP-forming) (EC 6.1.1.24), encoded by PSHAa0635.
- NADPH + H+ + L-Glutamyl-tRNA-Glu ⇌ NADP + L-Glutamate1-semialdehyde + tRNA-Glu in the cytosol. L-glutamate-semialdehyde: NADP+ (EC 1.2.1.70), encoded by PSHAa1057.
- 5-Aminolevulinate ⇌ L-Glutamate1-semialdehyde in the cytosol. (S)-4-Amino-5-oxopentanoate 4,5-aminomutase (EC 5.4.3.8), encoded by PSHAa2255.
- 2 5-Aminolevulinate ⇌ 2 H2O + H+ + Porphobilinogen in the cytosol. 5-Aminolevulinate hydro-lyase(adding 5-aminolevulinate and (EC 4.2.1.24), encoded by PSHAa2935.
- H2O + 4 Porphobilinogen → 4 NH3 + Hydroxymethylbilane in the cytosol. Porphobilinogen ammonia-lyase (polymerizing) (EC 4.3.1.8), encoded by PSHAa0098.
- Hydroxymethylbilane ⇌ H2O + UroporphyrinogenIII in the cytosol. Hydroxymethylbilane hydro-lyase(cyclizing) (EC 4.2.1.75), encoded by PSHAa0099.
- 4 H+ + UroporphyrinogenIII ⇌ 4 CO2 + CoproporphyrinogenIII in the cytosol. Uroporphyrinogen-III carboxy-lyase (EC 4.1.1.37), encoded by PSHAa2899.
- O2 + 2 H+ + CoproporphyrinogenIII ⇌ 2 H2O + 2 CO2 + ProtoporphyrinogenIX in the cytosol. Coproporphyrinogen:oxygen oxidoreductase(decarboxylating) (EC 1.3.3.3), encoded by PSHAa0029.
- 2 S-Adenosyl-L-methionine + CoproporphyrinogenIII ⇌ 2 CO2 + 2 L-Methionine + ProtoporphyrinogenIX + 2 5'-Deoxyadenosine in the cytosol. coproporphyrinogen-III:S-adenosyl-L-methionine (EC 1.3.99.22), encoded by PSHAa2749.
- 2 S-Adenosyl-L-methionine + UroporphyrinogenIII ⇌ 2 S-Adenosyl-homocysteine + 2 H+ + Precorrin 2 in the cytosol. S-Adenosyl-L-methionine:uroporphyrin-III C-methyltransferase (EC 2.1.1.107), encoded by PSHAa0213.
- 4 H+ + UroporphyrinogenI ⇌ 4 CO2 + CoproporphyrinogenI in the cytosol. Uroporphyrinogen I carboxy-lyase (EC 4.1.1.37), encoded by PSHAa2899.
- 2 H2O + NAD + 2 Vitamin B12r ⇌ NADH + H+ + 2 Aquacobalamin in the cytosol. NADH:cob(III)alamine oxidoreductase (EC 1.16.1.3), encoded by GapFill.

Genes: PSHAa2227, PSHAa2865, PSHAa2997, PSHAa0213, PSHAa3000, PSHAa2954, PSHAa2456, PSHAa2899, PSHAa0098, PSHAa2999, PSHAa1057, PSHAa0635, PSHAb0112, PSHAa2563, PSHAa2952, PSHAa2998, PSHAa2935, PSHAa0099, PSHAa0029, PSHAa2749, PSHAa2255, PSHAa2564, PSHAa0546, GapFill